Transport in an organism or community that the file does not name
Subsystem of iJL208 with inactive CHTNDAe (jclachance/iJL208), a genome-scale metabolic model of an organism or community that the file does not name. It holds 63 reactions and 41 genes.

1. Acetate transporter (ACtr)
   Acetate [cytosol] <-> Acetate [extracellular space]

2. Adenine transport in via proton symport (ADEt2)
   Adenine [cytosol] + H+ [extracellular space] <-> Adenine [extracellular space] + H+ [cytosol]
   Genes: nox [Mfl653] or Mfl413

3. L-arginine transport in via proton symport (ARGt2)
   L-Arginine [extracellular space] + H+ [extracellular space] -> L-Arginine [cytosol] + H+ [cytosol]
   Genes: Mfl605 or (Mfl183 and Mfl184)

4. L-ascorbate transport via PEP:Pyr PTS (ASCBpts)
   L-Ascorbate [extracellular space] + Phosphoenolpyruvate [cytosol] -> L-ascorbate-6-phosphate [cytosol] + Pyruvate [cytosol]
   Genes: ulaA [Mfl643] and Mfl519 and Mfl565

5. L-asparagine transport in via proton symport (ASNt2)
   L-Asparagine [extracellular space] + H+ [extracellular space] -> L-Asparagine [cytosol] + H+ [cytosol]
   Genes: Mfl605 or (Mfl183 and Mfl184)

6. Choline transport diffusion (CHOLt)
   Choline [cytosol] <-> Choline [extracellular space]

7. CO2 transporter via diffusion (CO2t)
   CO2 [extracellular space] <-> CO2 [cytosol]

8. CoA transporter (COAt)
   Coenzyme A [extracellular space] <-> Coenzyme A [cytosol]

9. Dipeptide transport via ABC system (ala-asp) (DIPEPabc1)
   L-alanyl-L-aspartate [extracellular space] + ATP [cytosol] + H2O [cytosol] -> ADP [cytosol] + L-alanyl-L-aspartate [cytosol] + H+ [cytosol] + Phosphate [cytosol]
   Genes: Mfl094 and Mfl095 and Mfl096 and dppF [Mfl097] and Mfl098

10. Dipeptide transport via ABC system (gly-glu) (DIPEPabc10)
   ATP [cytosol] + glycyl-L-glutamic acid [extracellular space] + H2O [cytosol] -> ADP [cytosol] + glycyl-L-glutamic acid [cytosol] + H+ [cytosol] + Phosphate [cytosol]
   Genes: Mfl094 and Mfl095 and Mfl096 and dppF [Mfl097] and Mfl098

11. Dipeptide transport via ABC system (gly-met) (DIPEPabc11)
   ATP [cytosol] + N-Glycyl-L-methionine [extracellular space] + H2O [cytosol] -> ADP [cytosol] + N-Glycyl-L-methionine [cytosol] + H+ [cytosol] + Phosphate [cytosol]
   Genes: Mfl094 and Mfl095 and Mfl096 and dppF [Mfl097] and Mfl098

12. Dipeptide transport via ABC system (met-ala) (DIPEPabc12)
   ATP [cytosol] + H2O [cytosol] + met-L-ala-L [extracellular space] -> ADP [cytosol] + H+ [cytosol] + met-L-ala-L [cytosol] + Phosphate [cytosol]
   Genes: Mfl094 and Mfl095 and Mfl096 and dppF [Mfl097] and Mfl098

13. Dipeptide transport via ABC system (gly-asp) (DIPEPabc13)
   ATP [cytosol] + N-glycyl-L-aspartic acid [extracellular space] + H2O [cytosol] -> ADP [cytosol] + N-glycyl-L-aspartic acid [cytosol] + H+ [cytosol] + Phosphate [cytosol]
   Genes: Mfl094 and Mfl095 and Mfl096 and dppF [Mfl097] and Mfl098

14. Dipeptide transport via ABC system (gly-pro-L) (DIPEPabc14)
   ATP [cytosol] + L-Proline, 1-glycyl- [extracellular space] + H2O [cytosol] -> ADP [cytosol] + L-Proline, 1-glycyl- [cytosol] + H+ [cytosol] + Phosphate [cytosol]
   Genes: Mfl094 and Mfl095 and Mfl096 and dppF [Mfl097] and Mfl098

15. Dipeptide transport via ABC system (cgly) (DIPEPabc15)
   ATP [cytosol] + Cys-Gly [extracellular space] + H2O [cytosol] -> ADP [cytosol] + Cys-Gly [cytosol] + H+ [cytosol] + Phosphate [cytosol]
   Genes: Mfl094 and Mfl095 and Mfl096 and dppF [Mfl097] and Mfl098

16. Dipeptide transport via ABC system (ala-gln) (DIPEPabc2)
   ala-L-gln-L [extracellular space] + ATP [cytosol] + H2O [cytosol] -> ADP [cytosol] + ala-L-gln-L [cytosol] + H+ [cytosol] + Phosphate [cytosol]
   Genes: Mfl094 and Mfl095 and Mfl096 and dppF [Mfl097] and Mfl098

17. Dipeptide transport via ABC system (ala-glu) (DIPEPabc3)
   ala-L-glu-L [extracellular space] + ATP [cytosol] + H2O [cytosol] -> ADP [cytosol] + ala-L-glu-L [cytosol] + H+ [cytosol] + Phosphate [cytosol]
   Genes: Mfl094 and Mfl095 and Mfl096 and dppF [Mfl097] and Mfl098

18. Dipeptide transport via ABC system (ala-gly) (DIPEPabc4)
   L-alanylglycine [extracellular space] + ATP [cytosol] + H2O [cytosol] -> L-alanylglycine [cytosol] + ADP [cytosol] + H+ [cytosol] + Phosphate [cytosol]
   Genes: Mfl094 and Mfl095 and Mfl096 and dppF [Mfl097] and Mfl098

19. Dipeptide transport via ABC system (ala-his) (DIPEPabc5)
   Alanylhistidine [extracellular space] + ATP [cytosol] + H2O [cytosol] -> ADP [cytosol] + Alanylhistidine [cytosol] + H+ [cytosol] + Phosphate [cytosol]
   Genes: Mfl094 and Mfl095 and Mfl096 and dppF [Mfl097] and Mfl098

20. Dipeptide transport via ABC system (ala-leu) (DIPEPabc6)
   N-L-Alanyl-L-leucine [extracellular space] + ATP [cytosol] + H2O [cytosol] -> ADP [cytosol] + N-L-Alanyl-L-leucine [cytosol] + H+ [cytosol] + Phosphate [cytosol]
   Genes: Mfl094 and Mfl095 and Mfl096 and dppF [Mfl097] and Mfl098

21. Dipeptide transport via ABC system (ala-thr) (DIPEPabc7)
   N-L-alanyl-L-threonine [extracellular space] + ATP [cytosol] + H2O [cytosol] -> ADP [cytosol] + N-L-alanyl-L-threonine [cytosol] + H+ [cytosol] + Phosphate [cytosol]
   Genes: Mfl094 and Mfl095 and Mfl096 and dppF [Mfl097] and Mfl098

22. Dipeptide transport via ABC system (gly-asn) (DIPEPabc8)
   ATP [cytosol] + glycyl-L-asparagine [extracellular space] + H2O [cytosol] -> ADP [cytosol] + glycyl-L-asparagine [cytosol] + H+ [cytosol] + Phosphate [cytosol]
   Genes: Mfl094 and Mfl095 and Mfl096 and dppF [Mfl097] and Mfl098

23. Dipeptide transport via ABC system (gly-gln) (DIPEPabc9)
   ATP [cytosol] + L-Glycylglutamine [extracellular space] + H2O [cytosol] -> ADP [cytosol] + L-Glycylglutamine [cytosol] + H+ [cytosol] + Phosphate [cytosol]
   Genes: Mfl094 and Mfl095 and Mfl096 and dppF [Mfl097] and Mfl098

24. folate transport via proton simport (FOLt)
   Folate [extracellular space] + H+ [extracellular space] <-> Folate [cytosol] + H+ [cytosol]
   Genes: Mfl061 and Mfl086

25. Fructose transport via PEP:Pyr PTS (f6p generating) (FRUpts2)
   D-Fructose [extracellular space] + Phosphoenolpyruvate [cytosol] -> D-Fructose 6-phosphate [cytosol] + Pyruvate [cytosol]
   Genes: fruA [Mfl181] and Mfl519 and Mfl565

26. D-glucose transport via PEP:Pyr PTS (GLCpts)
   D-Glucose [extracellular space] + Phosphoenolpyruvate [cytosol] -> D-Glucose 6-phosphate [cytosol] + Pyruvate [cytosol]
   Genes: (Mfl187 and Mfl519 and Mfl565) or (ptsG_1 [Mfl214] and Mfl519 and Mfl565)

27. Na+/glutamate symport (GLUt4)
   L-Glutamate [extracellular space] + Sodium [extracellular space] -> L-Glutamate [cytosol] + Sodium [cytosol]
   Genes: Mfl652

28. sn-Glycerol 3-phosphate transport via ABC system (GLYC3Pabc), EC 3.6.3.20
   ATP [cytosol] + Glycerol 3-phosphate [extracellular space] + H2O [cytosol] -> ADP [cytosol] + Glycerol 3-phosphate [cytosol] + H+ [cytosol] + Phosphate [cytosol]
   Genes: ugpE [Mfl026] and Mfl023 and ugpC [Mfl024] and ugpA [Mfl025]

29. Guanine transport via proton symport (GUAt2)
   Guanine [cytosol] + H+ [extracellular space] <-> Guanine [extracellular space] + H+ [cytosol]
   Genes: nox [Mfl653] or Mfl413

30. H2O transport via diffusion (H2Ot)
   H2O [extracellular space] <-> H2O [cytosol]

31. L-histidine transport in via proton symport (HISt2)
   H+ [extracellular space] + L-Histidine [extracellular space] -> H+ [cytosol] + L-Histidine [cytosol]
   Genes: Mfl605 or (Mfl183 and Mfl184)

32. L-isoleucine transport in via proton symport (ILEt2)
   H+ [extracellular space] + L-Isoleucine [extracellular space] -> H+ [cytosol] + L-Isoleucine [cytosol]
   Genes: Mfl605 or (Mfl183 and Mfl184)

33. Myo-inositol transport (INOSTt)
   H+ [extracellular space] + Myo-Inositol [extracellular space] <-> H+ [cytosol] + Myo-Inositol [cytosol]

34. L-lysine transport out via proton antiport (LYSt3)
   H+ [extracellular space] + L-Lysine [cytosol] <-> H+ [cytosol] + L-Lysine [extracellular space]

35. L-lactate export via diffusion (L_LACt)
   L-Lactate [cytosol] <-> L-Lactate [extracellular space]

36. Malate exchange, diffusion (MALt)
   L-Malate [extracellular space] <-> L-Malate [cytosol]
   Genes: Mfl378

37. D-mannose transport via PEP:Pyr PTS (MANpts)
   D-mannose [extracellular space] + Phosphoenolpyruvate [cytosol] -> D-Mannose 6-phosphate [cytosol] + Pyruvate [cytosol]
   Genes: ptsG_1 [Mfl214] and Mfl565

38. L-methionine transport via ABC system (METabc)
   ATP [cytosol] + H2O [cytosol] + L-Methionine [extracellular space] <-> ADP [cytosol] + H+ [cytosol] + L-Methionine [cytosol] + Phosphate [cytosol]

39. Nicotinamide transport in via proton symport (NCAMt2)
   H+ [extracellular space] + Nicotinamide [extracellular space] <-> H+ [cytosol] + Nicotinamide [cytosol]
   Genes: nox [Mfl653] or Mfl413

40. O2 transport by diffusion (O2t)
   Oxygen [extracellular space] <-> O2 [cytosol]

41. Octadecanoate (n-C18:0) transport (OCDCAtr)
   Octadecanoate (n-C18:0) [cytosol] <-> Octadecanoate (n-C18:0) [extracellular space]
   Genes: degV [Mfl590] and degV [Mfl591]

42. L-phenylalanine transport in/out via proton symport (PHEt6)
   H+ [extracellular space] + L-Phenylalanine [extracellular space] <-> H+ [cytosol] + L-Phenylalanine [cytosol]

43. Phosphonate Transport abc (PPTabc)
   ATP [cytosol] + H2O [cytosol] + Phosphonate [extracellular space] -> ADP [cytosol] + H+ [cytosol] + Phosphate [cytosol] + Phosphonate [cytosol]
   Genes: P29 [Mfl572] and Mfl571 Closed in the default model.

44. L-proline transport in via proton symport (PROt2)
   H+ [extracellular space] + L-Proline [extracellular space] -> H+ [cytosol] + L-Proline [cytosol]
   Genes: Mfl605 or (Mfl183 and Mfl184)

45. putrescine/ornithine antiporter (PTRCORNt7)
   Ornithine [cytosol] + Putrescine [extracellular space] <-> Ornithine [extracellular space] + Putrescine [cytosol]
   Genes: Mfl664

46. putrescine transport via ABC system (PTRCabc), EC 3.6.3.31
   ATP [cytosol] + H2O [cytosol] + Putrescine [extracellular space] -> ADP [cytosol] + H+ [cytosol] + Phosphate [cytosol] + Putrescine [cytosol]
   Genes: Mfl509 and potB [Mfl510] and Mfl511

47. riboflavin transport in via proton symport (RIBFLVt2)
   H+ [extracellular space] + Riboflavin [extracellular space] -> H+ [cytosol] + Riboflavin [cytosol]
   Genes: Mfl576

48. D-ribose transport via ABC system (RIBabc), EC 3.6.3.17
   ATP [cytosol] + H2O [cytosol] + D-Ribose [extracellular space] -> ADP [cytosol] + H+ [cytosol] + Phosphate [cytosol] + D-Ribose [cytosol]
   Genes: (rbsC [Mfl666] and Mfl667) and Mfl669 and Mfl668

49. L-serine transport in via proton symport (SERt2)
   H+ [extracellular space] + L-Serine [extracellular space] -> H+ [cytosol] + L-Serine [cytosol]
   Genes: Mfl605 or (Mfl183 and Mfl184)

50. spermidine transport via ABC system (SPMDabc), EC 3.6.3.31
   ATP [cytosol] + H2O [cytosol] + Spermidine [extracellular space] -> ADP [cytosol] + H+ [cytosol] + Phosphate [cytosol] + Spermidine [cytosol]
   Genes: Mfl509 and potB [Mfl510] and Mfl511

51. sucrose transport via PEP:Pyr PTS (SUCpts)
   Phosphoenolpyruvate [cytosol] + Sucrose [extracellular space] -> Pyruvate [cytosol] + Sucrose 6-phosphate [cytosol]
   Genes: (Mfl516 and Mfl519 and Mfl565) or (Mfl527 and Mfl519 and Mfl565)

52. Thiamine transport via ABC system (THMabc)
   ATP [cytosol] + H2O [cytosol] + Thiamin [extracellular space] -> ADP [cytosol] + H+ [cytosol] + Phosphate [cytosol] + Thiamin [cytosol]

53. Thymidine transport via diffusion (THYMDt1)
   Thymidine [cytosol] <-> Thymidine [extracellular space]

54. trehalose transport via PEP:Pyr PTS (TREpts), EC 2.7.1.69
   Phosphoenolpyruvate [cytosol] + Trehalose [extracellular space] -> Pyruvate [cytosol] + alpha,alpha'-Trehalose 6-phosphate [cytosol]
   Genes: (Mfl500 and Mfl519 and Mfl565) or (Mfl431 and Mfl426 and Mfl519 and Mfl565)

55. L-tryptophan transport in via proton symport (TRPt2)
   H+ [extracellular space] + L-Tryptophan [extracellular space] -> H+ [cytosol] + L-Tryptophan [cytosol]
   Genes: Mfl605 or (Mfl183 and Mfl184)

56. tyrosine peroxisomal transport via proton symport (TYRt2)
   H+ [cytosol] + L-Tyrosine [cytosol] <-> H+ [extracellular space] + L-Tyrosine [extracellular space]
   Genes: Mfl605 or (Mfl183 and Mfl184)

57. Uracil transport in via proton symport (URAt2)
   H+ [extracellular space] + Uracil [extracellular space] <-> H+ [cytosol] + Uracil [cytosol]
   Genes: nox [Mfl653] or Mfl413

58. L-valine transport in via proton symport (VALt2)
   H+ [extracellular space] + L-Valine [extracellular space] -> H+ [cytosol] + L-Valine [cytosol]
   Genes: Mfl605 or (Mfl183 and Mfl184)

59. xanthine reversible transport (XANt)
   Xanthine [extracellular space] <-> Xanthine [cytosol]
   Genes: Mfl413

60. Acetaldehyde transport (acaldt)
   Acetaldehyde [extracellular space] <-> Acetaldehyde [cytosol]

61. Guanosine transport (gsnt)
   Guanosine [extracellular space] <-> Guanosine [cytosol]

62. Lipoate transport (lipoatet)
   Lipoate [extracellular space] <-> Lipoate [cytosol]

63. 1-pyrroline-5-carboxylate transport (pyr5ct)
   1-Pyrroline-5-carboxylate [cytosol] <-> 1-pyrroline-5-carboxylate [extracellular space]